Pathway: Fructose and mannose metabolism - Borreliella burgdorferi JD1
KEGG pathway bbj00051
Organism: Borreliella burgdorferi JD1 (Prokaryotes > Bacteria > Spirochaetota > Borreliella)
The steps and any description are KEGG's general ones. This genome's genes are matched to them by orthology.
Only part of this genome's gene assignments is listed here.
Class: Metabolism > Carbohydrate metabolism

GDP-Man biosynthesis, Fru-6P => GDP-Man (module M01000, partly present)
(1) D-Fructose 6-phosphate <=> D-Mannose 6-phosphate. D-Mannose 6-phosphate <=> D-Fructose 6-phosphate (R00772, EC 5.3.1.8). Catalysed by mannose-6-phosphate isomerase: manA (BbuJD1_0407).
(2) D-Mannose 6-phosphate <=> D-Mannose 1-phosphate (R01818, EC 5.4.2.8). Catalysed by phosphomannomutase: BbuJD1_0835.
(3) D-Mannose 1-phosphate => GDP-mannose. Reaction R00885.

Further reactions
- D-Fructose 6-phosphate => D-Fructose 1,6-bisphosphate. ATP + D-Fructose 6-phosphate <=> ADP + D-Fructose 1,6-bisphosphate (R00756, EC 2.7.1.11). Catalysed by 6-phosphofructokinase 1: BbuJD1_0727.
- D-Fructose 6-phosphate <=> D-Fructose 1,6-bisphosphate. Diphosphate + D-Fructose 6-phosphate <=> Orthophosphate + D-Fructose 1,6-bisphosphate (R00764, EC 2.7.1.90). Catalysed by diphosphate-dependent phosphofructokinase: BbuJD1_0020.
- D-Fructose 1,6-bisphosphate <=> D-Glyceraldehyde 3-phosphate. D-Fructose 1,6-bisphosphate <=> Glycerone phosphate + D-Glyceraldehyde 3-phosphate (R01068, EC 4.1.2.13). Catalysed by fructose-bisphosphate aldolase, class II: fbaA (BbuJD1_0445).
- D-Glyceraldehyde 3-phosphate <=> Glycerone phosphate (R01015, EC 5.3.1.1). Catalysed by triosephosphate isomerase (TIM): tpiA (BbuJD1_0055).
- D-Fructose 1-phosphate <=> Glycerone phosphate + D-Glyceraldehyde (R02568, EC 4.1.2.13). Catalysed by fructose-bisphosphate aldolase, class II: fbaA.
- D-Fructose 1-phosphate => D-Fructose 1,6-bisphosphate. ATP + D-Fructose 1-phosphate <=> ADP + D-Fructose 1,6-bisphosphate (R13203, EC 2.7.1.56). Catalysed by 1-phosphofructokinase: pfkB (BbuJD1_0630).
- D-Fructose => D-Fructose 1-phosphate. Protein N(pi)-phospho-L-histidine + D-Fructose <=> Protein histidine + D-Fructose 1-phosphate (R03232, EC 2.7.1.202). Catalysed by fructose PTS system EIIBC or EIIC component: BbuJD1_0408.
